Photosynthesis - Dolichospermum sp. DET69
KEGG pathway dot00195
Organism: Dolichospermum sp. DET69 (Prokaryotes > Bacteria > Cyanobacteriota > Dolichospermum)
Genes are placed on KEGG's reference pathway by orthology. The organism may not use every step.
Only part of this genome's gene assignments is listed here.
Class: Metabolism > Energy metabolism

Reactions
* Plastoquinone + H2O => Plastoquinol + Oxygen. 2 H2O + 2 Plastoquinone + 4 hn <=> Oxygen + 2 Plastoquinol (R09503, EC 1.10.3.9). Catalysed by photosystem II P680 reaction center D1 protein: psbA (EZY12_17850), psbA (EZY12_17860), psbA (EZY12_19100); photosystem II P680 reaction center D2 protein: psbD (EZY12_10055), psbD (EZY12_11750).
* Reduced plastocyanin + Oxidized ferredoxin => Oxidized plastocyanin + Reduced ferredoxin. Reduced plastocyanin + Oxidized ferredoxin + hn <=> Oxidized plastocyanin + Reduced ferredoxin (R09542, EC 1.97.1.12). Catalysed by photosystem I P700 chlorophyll a apoprotein A1: psaA (EZY12_26230); photosystem I P700 chlorophyll a apoprotein A2: psaB (EZY12_26225); photosystem I iron-sulfur center: psaC (EZY12_06820).

Other genes on the map
* atpE (EZY12_15655): F-type H+-transporting ATPase subunit c [K02110]
* atpA (EZY12_15675): F-type H+/Na+-transporting ATPase subunit alpha [K02111; EC 7.1.2.2, 7.2.2.1]
* atpD (EZY12_12715): F-type H+/Na+-transporting ATPase subunit beta [K02112; EC 7.1.2.2, 7.2.2.1]
* EZY12_15670: F0F1 ATP synthase subunit delta [K02113]
* petD (EZY12_25785): cytochrome b6-f complex subunit 4 [K02637]
* EZY12_01130: 2Fe-2S iron-sulfur cluster binding domain-containing protein [K02639]
* EZY12_05385: 2Fe-2S iron-sulfur cluster binding domain-containing protein [K02639]
* EZY12_22905: 2Fe-2S iron-sulfur cluster binding domain-containing protein [K02639]
* petG (EZY12_05230): cytochrome b6-f complex subunit 5 [K02640]
* petM (EZY12_05135): cytochrome b6-f complex subunit 7 [K02643]
* psaI (EZY12_03090): photosystem I subunit VIII [K02696]
* psaJ (EZY12_04305): photosystem I subunit IX [K02697]
* psbB (EZY12_26175): photosystem II CP47 chlorophyll apoprotein [K02704]
* psbC (EZY12_11755): photosystem II CP43 chlorophyll apoprotein [K02705]
* psbE (EZY12_03110): photosystem II cytochrome b559 subunit alpha [K02707]
* psbH (EZY12_02280): photosystem II PsbH protein [K02709]
* psbU (EZY12_09860): photosystem II PsbU protein [K02719]
* psbZ (EZY12_10930): photosystem II PsbZ protein [K02724]
* petN (EZY12_07350): cytochrome b6-f complex subunit 8 [K03689]
* psb27 (EZY12_07390): photosystem II Psb27 protein [K08902]
* psb28 (EZY12_01785): photosystem II 13kDa protein [K08903]

Modules complete in this genome
* F-type ATPase, prokaryotes and chloroplasts (M00157)
* Photosystem II (M00161)
